One subsystem of filtered-Reactions.tbl (DriesClose/Validation-PaRMMoSaHN), a genome-scale metabolic model of an organism or community that the file does not name: 14 reactions and 11 genes.

1. glutamate racemase, EC 5.1.1.3
   L-Glutamate <-> D-Glutamate  (cytosol)
   Genes: KDHFCO_06185

2. UDP-N-acetylmuramoyl-L-alanine:D-glutamate ligase(ADP-forming), EC 6.3.2.9
   ATP + D-Glutamate + UDP-N-acetylmuramoyl-L-alanine -> Phosphate + H+ + ADP + UDP-N-acetylmuramoyl-L-alanyl-D-glutamate  (cytosol)
   Genes: KDHFCO_04770

3. UDP-N-acetylmuramoyl-L-alanyl-D-glutamate:(L)-meso-2,6-diaminoheptanedioate gamma-ligase (ADP-forming), EC 6.3.2.13
   ATP + meso-2,6-Diaminopimelate + UDP-N-acetylmuramoyl-L-alanyl-D-glutamate -> Phosphate + H+ + ADP + UDP-N-acetylmuramoyl-L-alanyl-D-gamma-glutamyl-meso-2-6-diaminopimelate  (cytosol)
   Genes: KDHFCO_10315

4. UDP-N-acetylmuramoyl-L-alanyl-D-glutamyl-meso-2,6-diaminoheptanedioate:D-alanyl-D-alanine ligase(ADP-forming), EC 6.3.2.10
   ATP + Ala-Ala + UDP-N-acetylmuramoyl-L-alanyl-D-gamma-glutamyl-meso-2-6-diaminopimelate -> Phosphate + H+ + ADP + UDP-N-acetylmuramoyl-L-alanyl-D-glutamyl-6-carboxy-L-lysyl-D-alanyl- D-alanine  (cytosol)
   Genes: KDHFCO_01910

5. UDP-N-acetylmuramoyl-L-alanyl-gamma-D-glutamyl-meso-2,6-diaminopimeloyl-D-alanyl-D-alanine:undecaprenyl-phosphate phospho-N-acetylmuramoyl-pentapeptide-transferase, EC 2.7.8.13
   UDP-N-acetylmuramoyl-L-alanyl-D-glutamyl-6-carboxy-L-lysyl-D-alanyl- D-alanine + Undecaprenylphosphate <-> UMP + Undecaprenyl-diphospho-N-acetylmuramoyl-L-alanyl-D-glutamyl-meso-2-6-diaminopimeloyl-D-alanyl-D-alanine  (cytosol)
   Genes: KDHFCO_08715

6. UDPMurAc(oyl-L-Ala-D-gamma-Glu-L-Lys-D-Ala-D-Ala):undecaprenyl-phosphate phospho-N-acetylmuramoyl-pentapeptide-transferase, EC 2.7.8.13
   Undecaprenylphosphate + UDPMurAc(oyl-L-Ala-D-gamma-Glu-L-Lys-D-Ala-D-Ala) <-> UMP + MurAc(oyl-L-Ala-D-gamma-Glu-L-Lys-D-Ala-D-Ala)-diphospho- undecaprenol  (cytosol)
   Genes: KDHFCO_08715

7. UDP-N-acetyl-D-glucosamine:N-acetyl-alpha-D-muramyl(oyl-L-Ala-gamma-D-Glu-L-Lys-D-Ala-D-Ala)-diphosphoundecaprenol 4-beta-N-acetylglucosaminlytransferase, EC 2.4.1.227
   UDP-N-acetylglucosamine + MurAc(oyl-L-Ala-D-gamma-Glu-L-Lys-D-Ala-D-Ala)-diphospho- undecaprenol <-> UDP + Undecaprenyl-diphospho-N-acetylmuramoyl-(N-acetylglucosamine)-L-alanyl-gamma-D-glutamyl-L-lysyl-D-alanyl-D-alanine  (cytosol)
   Genes: KDHFCO_04775

8. UDP-N-acetyl-D-glucosamine:undecaprenyl-diphospho-N-acetylmuramoyl-L-alanyl-gamma-D-glutamyl-meso-2,6-diaminopimeloyl-D-alanyl-D-alanine 4-beta-N-acetylglucosaminlytransferase, EC 2.4.1.227
   UDP-N-acetylglucosamine + Undecaprenyl-diphospho-N-acetylmuramoyl-L-alanyl-D-glutamyl-meso-2-6-diaminopimeloyl-D-alanyl-D-alanine <-> UDP + Undecaprenyl-diphospho-N-acetylmuramoyl--N-acetylglucosamine-L-ala-D-glu-meso-2-6-diaminopimeloyl-D-ala-D-ala  (cytosol)
   Genes: KDHFCO_04775

9. Phosphoenolpyruvate:UDP-N-acetyl-D-glucosamine 1-carboxyvinyl-transferase, EC 2.5.1.7
   Phosphoenolpyruvate + UDP-N-acetylglucosamine -> Phosphate + UDP-N-acetylglucosamine enolpyruvate  (cytosol)
   Genes: KDHFCO_01735 or KDHFCO_02685

10. UDP-N-acetylmuramate:NADP+ oxidoreductase, EC 1.3.1.98, 1.1.1.158
   H+ + NADH + UDP-N-acetylglucosamine enolpyruvate -> NAD + UDP-MurNAc  (cytosol)
   Genes: KDHFCO_06970

11. UDP-N-acetylmuramate:L-alanine ligase (ADP-forming), EC 6.3.2.8
   ATP + L-Alanine + UDP-MurNAc -> Phosphate + H+ + ADP + UDP-N-acetylmuramoyl-L-alanine  (cytosol)
   Genes: KDHFCO_12020

12. UDP-N-acetylmuramate:NADP+ oxidoreductase, EC 1.3.1.98, 1.1.1.158
   H+ + NADPH + UDP-N-acetylglucosamine enolpyruvate -> NADP + UDP-MurNAc  (cytosol)
   Genes: KDHFCO_06970

13. D-AlanineD-Alanine ligase (ADP-forming), EC 6.3.2.4
   ATP + 2 D-Alanine -> Phosphate + H+ + ADP + Ala-Ala  (cytosol)
   Genes: KDHFCO_01905

14. UDP-N-acetylmuramoyl-L-alanyl-D-glutamyl-L-lysine:alanyl-D-alanine ligase (ADP-forming), EC 6.3.2.10
   ATP + Ala-Ala + UDP-N-acetylmuramoyl-L-alanyl-D-glutamyl-L-lysine -> Phosphate + H+ + ADP + UDP-N-acetylmuramoyl-L-alanyl-D-glutamyl-L-lysyl-D-alanyl-D-alanine  (cytosol)
   Genes: KDHFCO_01910

Genes: KDHFCO_06185, KDHFCO_01735, KDHFCO_02685, KDHFCO_01905, KDHFCO_04770, KDHFCO_10315, KDHFCO_06970, KDHFCO_12020, KDHFCO_01910, KDHFCO_04775, KDHFCO_08715

Subsystem: PEPTIDOGLYCANSYN-PWY2